Klebsiella_variicola_Metacyc (JunGeng/Microbiota-D3): Reactions with no subsystem (part 1 of 4)
Organism: Klebsiella variicola
862 reactions and 1172 genes.

- Nucleoside-3-5-bisphosphate + H2O → Nucleoside-Monophosphates + phosphate in the system. 3',5'-nucleoside bisphosphate phosphatase (EC 3.1.3.97), encoded by WP_012542055.1.
- Nucleoside-Monophosphates + H2O → Nucleosides + phosphate in the system. nucleoside monophosphate phosphatase (EC 3.1.3.31), encoded by WP_008807296.1.
- L-allo-threonine + NADP+ → L-2-amino-3-oxobutanoate + NADPH + H+ in the system. L-allo-threonine dehydrogenase, encoded by WP_008805005.1.
- dodecyl sulfate + H2O → 1-dodecanol + H+ + sulfate in the system. sodium dodecyl sulfatase, encoded by WP_040968738.1 or WP_040968739.1.
- ATP + isopentenol → ADP + dimethylallyl phosphate + H+ in the system. isopentenol kinase, encoded by WP_012967567.1.
- L-homoserine ⇌ D-homoserine in the system. homoserine racemase, encoded by WP_008806343.1.
- L-glyceraldehyde 3-phosphate + H2O → L-glyceraldehyde + phosphate in the system. L-glyceraldehyde 3-phosphate phosphatase, encoded by WP_016160365.1.
- ATP + CoA + palmitoleate → AMP + palmitoleoyl-CoA + diphosphate in the system. palmitoleoyl-CoA synthetase (transporting) (EC 6.2.1.3), encoded by WP_040975948.1. PMID 10328825, 12966144, 12034706.
- palmitoleoyl-CoA + ETF-Oxidized + H+ → (2E,9Z)-hexadecenoyl-CoA + ETF-Reduced in the system. acyl-CoA dehydrogenase, encoded by WP_012968887.1.
- (2E,9Z)-hexadecenoyl-CoA + H2O → (S)-3-hydroxy-(9Z)-hexadecenoyl-CoA in the system. enoyl-CoA hydratase (EC 4.2.1.17), encoded by WP_022066019.1 or WP_040970808.1.
- (S)-3-hydroxy-(9Z)-hexadecenoyl-CoA + NAD+ → 3-oxo-(9Z)-hexadecenoyl-CoA + NADH + H+ in the system. 3-hydroxyacyl-CoA dehydrogenase (EC 1.1.1.35), encoded by WP_022066019.1 or WP_040970808.1.
- CoA + 3-oxo-(9Z)-hexadecenoyl-CoA → acetyl-CoA + (7Z)-tetradecenoyl-CoA in the system. acetyl-CoA C-acyltransferase;3-ketoacyl-CoA thiolase (EC 2.3.1.16), encoded by WP_008803904.1 or WP_008807927.1.
- acetyl-CoA + spermidine → CoA + N8-acetylspermidine + H+ in the system. spermidine N8-acetyltransferase (EC 2.3.1.57), encoded by WP_040968481.1. PMID 8077207.
- acetyl-CoA + Protein-L-lysine → CoA + CPD3O-0 + H+ in the system. peptidyl-lysine acetyltransferase, encoded by WP_012540847.1.
- CPD3O-0 + NAD+ + H2O → 2''-O-acetyl-ADP-ribose + nicotinamide + Protein-L-lysine in the system. protein-lysine deacetylase, encoded by WP_008806007.1.
- 2''-O-acetyl-ADP-ribose + H2O → acetate + ADP-D-ribose + H+ in the system. 2''-O-acetyl-ADP-ribose deacetylase, encoded by WP_008805959.1. PMID 21257746.
- ADP-D-ribose + H2O → AMP + ribose-5-phosphate + 2 H+ in the system. ADP-ribose pyrophosphatase;ADP-ribose pyrophosphohydrolase;ADP-sugar pyrophosphatase (EC 3.6.1.53, 3.6.1.13), encoded by WP_008806516.1.
- acetyl-CoA + L-methionine → CoA + N-acetyl-L-methionine + H+ in the system. L-amino acid N-acyltransferase (EC 2.3.1.1), encoded by WP_012541564.1.
- acetyl-CoA + S5-N-terminal-L-alanine → Acetylated-S5-N-terminal-L-alanine + CoA + H+ in the system. ribosomal-protein-S5-alanine N-acetyltransferase (EC 2.3.1.267), encoded by WP_008805973.1.
- acetyl-CoA + S18-N-terminal-L-alanine → Acetylated-S18-N-terminal-L-alanine + CoA + H+ in the system. ribosomal-protein-S18-alanine N-acetyltransferase (EC 2.3.1.266), encoded by WP_008807531.1.
- acetyl-CoA + N-hydroxyarylamine → CoA + N-acetoxyarylamine in the system. N-hydroxyarylamine O-acetyltransferase (EC 2.3.1.118), encoded by WP_008804723.1.
- acetyl-CoA + ATP + 16S rRNA cytosine + H2O → ADP + CoA + Elongator-tRNAMet-acetylcytidine + H+ + phosphate in the system. tRNAMet cytidine acetyltransferase (EC 2.3.1.193), encoded by WP_022064635.1.
- CoA + Oxidized-flavodoxins + H+ + pyruvate ⇌ acetyl-CoA + CO2 + Reduced-flavodoxins in the system. pyruvate-flavodoxin oxidoreductase;pyruvate flavodoxin oxidoreductase (EC 1.2.7.1), encoded by WP_040968445.1 or WP_040968710.1.
- acetyl-CoA + Maltose → CoA + 6-O-acetyl-alpha-D-glucopyranosyl-(1rarr4)-D-glucose in the system. maltose O-acetyltransferase (EC 2.3.1.79), encoded by WP_022066286.1.
- -Gly- + Reduced-flavodoxins + S-Adenosyl-L-methionine → 5'-deoxyadenosine + FMNH + -Gly(.)- + L-methionine + H+ in the system. pyruvate formate lyase activating enzyme;Pfl-activating enzyme (EC 1.97.1.4), encoded by WP_002898145.1.
- 5'-deoxyadenosine + H2O → adenine + 5-deoxy-D-ribose in the system. 5'-deoxyadenosine nucleosidase, encoded by WP_040972999.1.
- 2 ATP + 4Fe-4S+2 + Reduced-flavodoxins + 2 H2O → 2 ADP + FMNH + 3 H+ + 2 phosphate + 2-Hydroxyglutaryl-CoA-Dehydratases in the system. (R)-2-hydroxyisocaproyl-CoA dehydratase activator, encoded by WP_040972723.1.
- NADP+ + Reduced-flavodoxins ⇌ NADPH + Oxidized-flavodoxins + H+ in the system. flavodoxin-NADP+ oxidoreductase;flavodoxin-NADP oxidoreductase;flavodoxin-NADP+ reductase (EC 1.19.1.1), encoded by WP_012540295.1.
- Reduced-flavodoxins + Ribonuc-tri-P-reductases-inactive + S-Adenosyl-L-methionine → 5'-deoxyadenosine + FMNH + L-methionine + H+ + Ribonuc-tri-P-reductases-active in the system. ribonucleoside triphosphate reductase activase, encoded by WP_012969085.1.
- (7Z)-tetradecenoyl-CoA + ETF-Oxidized + H+ → (2E,7Z)-tetradecenoyl-CoA + ETF-Reduced in the system. acyl-CoA dehydrogenase, encoded by WP_012968887.1.
- (2E,7Z)-tetradecenoyl-CoA + H2O → (S)-3-hydroxy-(7Z)-tetradecenoyl-CoA in the system. enoyl-CoA hydratase (EC 4.2.1.17), encoded by WP_022066019.1 or WP_040970808.1.
- (S)-3-hydroxy-(7Z)-tetradecenoyl-CoA + NAD+ → 3-oxo-(7Z)-tetradecenoyl-CoA + NADH + H+ in the system. 3-hydroxyacyl-CoA dehydrogenase (EC 1.1.1.35), encoded by WP_022066019.1 or WP_040970808.1.
- CoA + 3-oxo-(7Z)-tetradecenoyl-CoA → acetyl-CoA + (5Z)-dodecenoyl-CoA in the system. acetyl-CoA C-acyltransferase;3-ketoacyl-CoA thiolase (EC 2.3.1.16), encoded by WP_008803904.1 or WP_008807927.1.
- (5Z)-dodecenoyl-CoA + ETF-Oxidized + H+ → (2E,5Z)-dodecenoyl-CoA + ETF-Reduced in the system. acyl-CoA dehydrogenase, encoded by WP_012968887.1.
- (2E,5Z)-dodecenoyl-CoA + H2O → (S)-3-hydroxy-(5Z)-dodecenoyl-CoA in the system. enoyl-CoA hydratase (EC 4.2.1.17), encoded by WP_022066019.1 or WP_040970808.1.
- (S)-3-hydroxy-(5Z)-dodecenoyl-CoA + NAD+ → 3-oxo-(5Z)-dodecenoyl-CoA + NADH + H+ in the system. 3-hydroxyacyl-CoA dehydrogenase (EC 1.1.1.35), encoded by WP_022066019.1 or WP_040970808.1.
- CoA + 3-oxo-(5Z)-dodecenoyl-CoA → acetyl-CoA + (3Z)-dec-3-enoyl-CoA in the system. 3-ketoacyl-CoA thiolase;acetyl-CoA C-acyltransferase (EC 2.3.1.16), encoded by WP_008803904.1 or WP_008807927.1.
- ATP + CoA + oleate → AMP + oleoyl-CoA + diphosphate in the system. oleoyl-CoA synthetase (transporting) (EC 6.2.1.3), encoded by WP_040975948.1. PMID 10328825, 12966144, 12034706.
- ETF-Oxidized + oleoyl-CoA + H+ → (2E,9Z)-octadecenoyl-CoA + ETF-Reduced in the system. acyl-CoA dehydrogenase, encoded by WP_012968887.1.
- (2E,9Z)-octadecenoyl-CoA + H2O → (S)-3-hydroxy-(9Z)-octadecenoyl-CoA in the system. enoyl-CoA hydratase (EC 4.2.1.17), encoded by WP_022066019.1 or WP_040970808.1.
- (S)-3-hydroxy-(9Z)-octadecenoyl-CoA + NAD+ → 3-oxo-(9Z)-octadecenoyl-CoA + NADH + H+ in the system. 3-hydroxyacyl-CoA dehydrogenase (EC 1.1.1.35), encoded by WP_022066019.1 or WP_040970808.1.
- CoA + 3-oxo-(9Z)-octadecenoyl-CoA → acetyl-CoA + (7Z)-hexadecenoyl-CoA in the system. acetyl-CoA C-acyltransferase;3-ketoacyl-CoA thiolase (EC 2.3.1.16), encoded by WP_008803904.1 or WP_008807927.1.
- (7Z)-hexadecenoyl-CoA + ETF-Oxidized + H+ → (2E,7Z)-hexadecenoyl-CoA + ETF-Reduced in the system. acyl-CoA dehydrogenase, encoded by WP_012968887.1.
- (2E,7Z)-hexadecenoyl-CoA + H2O → (S)-3-hydroxy-(7Z)-hexadecenoyl-CoA in the system. enoyl-CoA hydratase (EC 4.2.1.17), encoded by WP_022066019.1 or WP_040970808.1.
- (S)-3-hydroxy-(7Z)-hexadecenoyl-CoA + NAD+ → 3-oxo-(7Z)-hexadecenoyl-CoA + NADH + H+ in the system. 3-hydroxyacyl-CoA dehydrogenase (EC 1.1.1.35), encoded by WP_022066019.1 or WP_040970808.1.
- CoA + 3-oxo-(7Z)-hexadecenoyl-CoA → acetyl-CoA + (5Z)-tetradecenoyl-CoA in the system. acetyl-CoA C-acyltransferase;3-ketoacyl-CoA thiolase (EC 2.3.1.16), encoded by WP_008803904.1 or WP_008807927.1.
- (5Z)-tetradecenoyl-CoA + ETF-Oxidized + H+ → (2E,5Z)-tetradecenoyl-CoA + ETF-Reduced in the system. acyl-CoA dehydrogenase, encoded by WP_012968887.1.
- ATP + CoA + cis-vaccenate → AMP + cis-vaccenoyl-CoA + diphosphate in the system. cis-vaccenoyl-CoA synthetase (transporting) (EC 6.2.1.3), encoded by WP_040975948.1. PMID 10328825, 12966144, 12034706.
- cis-vaccenoyl-CoA + ETF-Oxidized + H+ → (2E,11Z)-octadecenoyl-CoA + ETF-Reduced in the system. acyl-CoA dehydrogenase, encoded by WP_012968887.1.
- (2E,11Z)-octadecenoyl-CoA + H2O → (S)-3-hydroxy-(11Z)-octadecenoyl-CoA in the system. enoyl-CoA hydratase (EC 4.2.1.17), encoded by WP_022066019.1 or WP_040970808.1.
- (S)-3-hydroxy-(11Z)-octadecenoyl-CoA + NAD+ → 3-oxo-(11Z)-octadecenoyl-CoA + NADH + H+ in the system. 3-hydroxyacyl-CoA dehydrogenase (EC 1.1.1.35), encoded by WP_022066019.1 or WP_040970808.1.
- CoA + 3-oxo-(11Z)-octadecenoyl-CoA → acetyl-CoA + palmitoleoyl-CoA in the system. acetyl-CoA C-acyltransferase;3-ketoacyl-CoA thiolase (EC 2.3.1.16), encoded by WP_008803904.1 or WP_008807927.1.
- 3-O-beta-D-galactopyranosyl-D-arabinose + H2O → aldehydo-D-arabinose + beta-D-galactopyranose in the system. galactoside-arabinose galactohydrolase, encoded by WP_040968492.1.
- 5-oxyacetylU34-tRNA + S-Adenosyl-L-methionine → 5-methoxycarbonylmethoxyU34-tRNA + S-adenosyl-L-homocysteine in the system. tRNA cmo5U34 methyltransferase, encoded by WP_016160569.1.
- 5-methoxycarbonylmethoxyU34-tRNA + S-Adenosyl-L-methionine → S-adenosyl-L-homocysteine + H+ + a 5-(methoxycarbonylmethoxy)-2'-O-methyluridine34 in tRNA in the system. tRNA (5-methoxycarbonylmethoxyuridine)-ribose methyltransferase, encoded by WP_004205043.1.
- (3R)-3,4-dihydroxybutanal + NADPH + H+ → 1,3,4-butanetriol + NADP+ in the system. D-3,4-dihydroxybutanal reductase (EC 1.1.1.2), encoded by WP_008806500.1.
- 5-nitro benzisoxazole → 2-cyano-4-nitrophenol in the system. Kemp eliminase, encoded by WP_012967270.1. PMID 21332126.
- NADH + H+ + D-ribulose 5-phosphate → 1-deoxy-D-xylulose 5-phosphate + NAD+ + H2O in the system. D-ribulose 5-phosphate 1-dehydrogenase, encoded by WP_008805101.1 or WP_012968772.1 or WP_022065789.1 or WP_032729433.1 or WP_040968858.1. PMID 25326299.
- GDP + H2O → GMP + H+ + phosphate in the system. nucleoside di- and triphosphate hydrolase;GDP phosphatase (EC 3.6.1.42), encoded by WP_008806030.1.
- GMP + NADPH + 2 H+ → ammonium + IMP + NADP+ in the system. GMP reductase (EC 1.7.1.7), encoded by WP_023297067.1.
- IMP + H2O → ribose-5-phosphate + hypoxanthine in the system. inosinate nucleosidase (EC 3.2.2.12), encoded by WP_008806258.1.
- isobutanal + NADPH + H+ → isobutanol + NADP+ in the system. isobutyraldehyde reductase, encoded by WP_008806502.1 or WP_012968487.1 or WP_022065247.1 or WP_022065263.1 or WP_077269412.1.
- ATP + N6-L-threonylcarbamoyladenine37-tRNAs → ADP + Cyclic-N6-threonylcarbamoyl-A37-tRNAs + H+ + phosphate in the system. tRNA threonylcarbamoyladenosine dehydratase, encoded by WP_040968838.1.
- N6-L-threonylcarbamoyladenine37-tRNAs + S-Adenosyl-L-methionine → S-adenosyl-L-homocysteine + N6-met-threonylcarbamoyl-A37-tRNAs + H+ in the system. tRNA m6t6A37 methyltransferase, encoded by WP_012968898.1.
- phenylacetyl-CoA + H2O → CoA + phenylacetate + H+ in the system. phenylacetyl-CoA thioesterase, encoded by WP_012541929.1.
- 2-hydroxycyclohepta-1,4,6-triene-1-carboxyl-CoA + H2O → CoA + 2-hydroxycyclohepta-1,4,6-triene-1-carboxylate + H+ in the system. 2-hydroxycyclohepta-1,4,6-triene-1-carboxyl-CoA thioesterase, encoded by WP_008805114.1.
- m7GTP + H2O → N7-methylguanosine 5'-phosphate + diphosphate + H+ in the system. m7GTP pyrophosphatase, encoded by WP_008805982.1.
- glutathionylspermidine + H2O ⇌ glutathione + spermidine in the system. glutathionylspermidine amidase (EC 3.5.1.78), encoded by WP_008806519.1 or WP_022064941.1.
- 1-chloro-2,4-dinitrobenzene + glutathione → chloride + H+ + 2,4-dinitrophenyl-S-glutathione in the system. glutathione transferase;1-chloro-2,4-dinitrobenzene glutathione S-transferase (EC 2.5.1.18), encoded by WP_008804639.1 or WP_008807273.1 or WP_022066032.1 or WP_040968530.1.
- 6-(glutathion-S-yl)-2-methylhydroquinone + glutathione → toluquinol + glutathione disulfide in the system. S-glutathionyl-hydroquinone reductase (EC 1.8.5.7), encoded by WP_008806589.1.
- bromoacetate + glutathione → bromide + S-(acet-2-yl)-glutathione + H+ in the system. bromoacetate dehalogenase, encoded by WP_008805804.1 or WP_012540364.1 or WP_040973068.1.
- 2-hydroxyethyldisulfide + 2 glutathione → 2 2-mercaptoethanol + glutathione disulfide in the system. 2-hydroxyethyldisulfide reductase, encoded by WP_008806496.1 or WP_012967506.1.
- 11-deoxycorticosterone + NADH + H+ → 4-pregnen-20,21-diol-3-one + NAD+ in the system. 11-deoxycorticosterone reductase, encoded by WP_012540639.1 or WP_022065120.1.
- 3-hydroxybenzoyl-CoA + H2O → 3-hydroxybenzoate + CoA + H+ in the system. 3-hydroxybenzoyl-CoA thioesterase, encoded by WP_008805589.1.
- ATP + L-alanyl-gamma-D-glutamyl-meso-2,6-diaminopimeloyl-D-alanine + UDP-N-acetyl-alpha-D-muramate → ADP + H+ + phosphate + UDP-N-acetylmuramoyl-L-alanyl-gamma-D-glutamyl-meso-2,6-diaminopimeloyl-D-alanine in the system. UDP-N-acetylmuramate:L-alanyl-gamma-D-glutamyl-meso-diaminoheptanedioate-D-alanine ligase (EC 6.3.2.45), encoded by WP_023296931.1.
- UDP-N-acetylmuramoyl-L-alanyl-gamma-D-glutamyl-meso-2,6-diaminopimeloyl-D-alanine + H2O → D-alanine + UDP-N-acetyl-alpha-D-muramoyl-L-alanyl-gamma-D-glutamyl-meso-2,6-diaminopimelate in the system. L,D-carboxypeptidase, encoded by WP_016161371.1. PMID 10428950.
- D-alanine + pyridoxal 5'-phosphate ⇌ pyridoxamine 5'-phosphate + pyruvate in the system. D-alanine transaminase, encoded by WP_008803781.1.
- (4S)-4-hydroxy-2-oxoglutarate ⇌ glyoxylate + pyruvate in the system. 2-keto-4-hydroxyglutarate aldolase (EC 4.1.3.42), encoded by WP_002911423.1. PMID 4560498, 1339418.
- glyoxylate + NADPH + H+ → glycolate + NADP+ in the system. glyoxylate reductase;glyoxylate reductase (NADP+) (EC 1.1.1.79), encoded by WP_012540338.1 or WP_022065196.1 or WP_040968810.1.
- 4-aminobutanoate + glyoxylate ⇌ glycine + succinate semialdehyde in the system. gamma-aminobutyrate transaminase (glyoxylate dependent) (EC 2.6.1.96), encoded by WP_016160729.1. PMID 12859897, 19264755, 19470656.
- 4-hydroxy-L-threonine ⇌ glycine + glycolaldehyde in the system. 4-hydroxy-L-threonine aldolase, encoded by WP_023297312.1.
- (R)-4-hydroxy-4-methyl-2-oxoglutarate ⇌ 2 pyruvate in the system. 4-hydroxy-4-methyl-2-oxoglutarate aldolase (EC 4.1.3.17), encoded by WP_008806775.1 or WP_040968818.1.
- N-acetyl-muramoyl-(L-alanyl-gamma-D-glutamyl-L-lysyl-D-alanyl-D-alanine) + H2O ⇌ N-acetyl-muramoyl-(L-alanyl-gamma-D-glutamyl-L-lysyl-D-alanine) + D-alanine in the system. D-alanyl-D-alanine carboxypeptidase (EC 3.4.16.4), encoded by WP_004201290.1.
- L-alanyl-gamma-D-glutamyl-L-lysyl-D-alanyl-D-alanine + H2O ⇌ L-alanyl-gamma-D-glutamyl-L-lysyl-D-alanine + D-alanine in the system. D-alanyl-D-alanine carboxypeptidase (EC 3.4.16.4), encoded by WP_008805633.1 or WP_012541116.1.
- Nalpha,Nepsilon-diacetyl-lysyl-D-alanyl-D-alanine + H2O ⇌ Nalpha,Nepsilon-diacetyl-lysyl-D-alanine + D-alanine + H+ in the system. D-alanyl-D-alanine carboxypeptidase (EC 3.4.16.4), encoded by WP_004201290.1 or WP_008805633.1 or WP_012541116.1.
- 3-methylcrotonoyl-CoA-carboxylase-lysine + NADPH + oxygen + H+ → EF-P-lysyl-hydroxylysine + NADP+ + H2O in the system. EF-P-Lys34 hydroxylase, encoded by WP_012540963.1.
- 16S -rRNA adenine + S-Adenosyl-L-methionine → 23S-rRNA-N6-m-adenine1618 + S-adenosyl-L-homocysteine + H+ in the system. 23S rRNA m6A2030 methyltransferase (EC 2.1.1.266), encoded by WP_008806933.1.
- methyl beta-D-glucoside 6-phosphate + H2O → beta-D-glucose 6-phosphate + methanol in the system. methyl beta-D-glucoside 6-phosphate glucohydrolase (EC 3.2.1.86), encoded by WP_012542372.1 or WP_022064637.1 or WP_040968862.1.
- alpha-D-glucose 6-phosphate ⇌ beta-D-glucose 6-phosphate in the system. D-glucose 6-phosphate 1-epimerase (EC 5.1.3.15), encoded by WP_008807629.1.
- 2-hydroxy-dATP + H2O → 2-hydroxy-dAMP + diphosphate + H+ in the system. oxidized nucleoside triphosphate pyrophosphohydrolase;2-hydroxy-dATP diphosphatase (EC 3.6.1.56), encoded by WP_016160747.1. PMID 11756418, 11139615.
- 23S-rRNA-guanine-2069 + S-Adenosyl-L-methionine → 23S-rRNA-N7-methylguanine-2069 + S-adenosyl-L-homocysteine in the system. 23S rRNA m7G2069 methyltransferase (EC 2.1.1.264), encoded by WP_040975176.1.
- ferric enterobactin complex + H2O → N-(2,3-dihydroxybenzoyl)-L-serine trimer ferric complex + H+ in the system. ferric enterobactin esterase, encoded by WP_040973835.1.
- 2 N-(2,3-dihydroxybenzoyl)-L-serine trimer ferric complex + NADPH + 11 H+ → 2 N-(2,3-dihydroxybenzoyl)-L-serine trimer + 2 Fe2+ + NADP+ in the system. ferric chelate reductase (EC 1.16.1.9), encoded by WP_040968896.1.
- 4 Fe2+ + oxygen + 4 H+ → 4 Fe3+ + 2 H2O in the system. ferroxidase (EC 1.16.3.1), encoded by WP_004206792.1 or WP_008806504.1 or WP_040972961.1.
- 4 Fe2+ + oxygen + 6 H2O → 4 [FeO(OH)] monomer + 8 H+ in the system. non-heme bacterial ferritin (EC 1.16.3.2), encoded by WP_012541235.1 or WP_012541238.1.
- glycerol 2-phosphate + H2O → glycerol + phosphate in the system. glycerol-2-phosphate phosphatase;glycerol-2-phosphatase (EC 3.1.3.19), encoded by WP_008803788.1 or WP_016160365.1 or WP_023339416.1 or WP_040973864.1.
- glycerol + L-1-PHOSPHATIDYL-ETHANOLAMINE → ethanolamine + L-1-PHOSPHATIDYL-GLYCEROL in the system. phosphatidylglycerol synthase, encoded by WP_008805753.1.
- ATP + L-1-PHOSPHATIDYL-GLYCEROL → ADP + 1-(3-sn-phosphatidyl)-sn-glycerol 3-phosphate + H+ in the system. lipid kinase, encoded by WP_040975963.1.
- L-1-PHOSPHATIDYL-GLYCEROL + MDO-D-Glucoses ⇌ CPD-16400 + 1,2-Diacyl-sn-glycerol + H+ in the system. phosphoglycerol transferase (EC 2.7.8.20), encoded by WP_012542938.1.
- (1,4-beta-D-glucosyl)n + 2 L-1-PHOSPHATIDYL-ETHANOLAMINE ⇌ 2 1,2-Diacyl-sn-glycerol + pEtN cellulose in the system. celulose phosphoethanolamine transferase, encoded by WP_023298321.1.
- 16S-rRNA-guanine1516 + S-Adenosyl-L-methionine → 16S-rRNA-N2methylguanine1516 + S-adenosyl-L-homocysteine + H+ in the system. 16S rRNA m2G1516 methyltransferase (EC 2.1.1.242), encoded by WP_012540366.1.
- ADP + (S)-NADHX → AMP + NADH + H+ + phosphate in the system. (S)-NADHX dehydratase (EC 4.2.1.136), encoded by WP_040971204.1. PMID 21994945.
- 2,3-dihydroxypropyl phosphate + H2O → glycerol + phosphate in the system. glycerol-1-phosphate phosphatase;glycerol-3-phosphatase (EC 3.1.3.21), encoded by WP_008803942.1.
- NADH + H+ + 2 Quinones → NAD+ + 2 Semiquinones in the system. FMN dependent NADH:quinone reductase,, encoded by WP_002902889.1 or WP_008806127.1.
- 3-hydroxy-5-phosphooxypentane-2,4-dione + H2O ⇌ 3,4,4-trihydroxy-5-phosphooxypentan-2-one in the system. Autoinducer-2 degrading protein, encoded by WP_004181386.1.
- isoguanine + H+ + H2O → ammonium + xanthine in the system. isoguanine deaminase, encoded by WP_012540421.1.
- tellurite + S-Adenosyl-L-methionine → S-adenosyl-L-homocysteine + methanetelluronate in the system. tellurite methyltransferase (EC 2.1.1.265), encoded by WP_040968577.1. PMID 11053398, 21244361.
- ATP + 4-hydroxy-L-threonine → 4-phosphooxy-L-threonine + ADP + H+ in the system. 4-hydroxythreonine kinase, encoded by WP_008807508.1.
- 3-phosphooxypyruvate + H2O → hydroxypyruvate + phosphate in the system. 3-phosphohydroxypyruvate phosphatase, encoded by WP_008804292.1.
- NADPH + hydroxypyruvate + H+ → (R)-glycerate + NADP+ in the system. hydroxypyruvate reductase, encoded by WP_012540338.1 or WP_022065196.1 or WP_040968810.1.
- 2 Cytochromes-CL-Red + NADPH + H+ → 2 Fe2+ + NADP+ + 2 Siderophore in the system. ferric chelate reductase (EC 1.16.1.9), encoded by WP_040968896.1.
- 3-ureidoacrylate + H2O → carbamate + aminoacrylate + H+ in the system. ureidoacrylate amidohydrolase, encoded by WP_008805941.1. PMID 20400551.
- ITP + H2O → IMP + diphosphate + H+ in the system. inosine triphosphate pyrophosphatase (EC 3.6.1.66, 3.6.1.9), encoded by WP_012540562.1.
- GTP + H2O → GDP + H+ + phosphate in the system. GTPase;GTP triphosphatase;GTP phosphatase;GTP phosphohydrolase;GTPase, ribosome-stimulated (EC 3.6.5.1, 3.6.5.2, 3.6.5.3, 3.6.5.4, 3.6.5.5, 3.6.5.6, 3.6.1.15), encoded by WP_008803765.1 or WP_008803768.1 or WP_008803808.1 or WP_008807194.1 or WP_008807202.1 or WP_008807581.1 or WP_008807909.1 or WP_012540432.1 or WP_012543214.1 or WP_040968700.1 or WP_040968748.1 or WP_040968822.1 or WP_040969169.1.
- ATP + sucrose ⇌ ADP + sucrose 6G-phosphate + H+ in the system. sucrose kinase, encoded by WP_022064609.1. PMID 21931163.
- CPD0-1192 + H2O → acetate + partially deacetylated poly-beta-1,6-N-acetyl-D-glucosamine in the system. poly-beta-1,6-N-acetyl-D-glucosamine N-deacetylase, encoded by WP_012969134.1.
- L-glyceraldehyde 3-phosphate + NADPH + H+ → sn-glycerol 3-phosphate + NADP+ in the system. L-glyceraldehyde 3-phosphate reductase, encoded by WP_032730868.1.
- sn-glycerol 3-phosphate + Palmitoyl-ACP → 1-palmitoyl-sn-glycerol 3-phosphate + Acyl carrier protein in the system. acyl-acp:sn-glycerol-3-phosphate 1-O-acyltransferase (glycerol-3-phosphate acyltransferase) (EC 2.3.1.15), encoded by WP_008807307.1.
- 1-palmitoyl-sn-glycerol 3-phosphate + Palmitoyl-ACP → Acyl carrier protein + dipalmitoyl phosphatidate in the system. acyl-[acp]:1-acyl-sn-glycerol-3-phosphate 2-O-acyltransferase (EC 2.3.1.51), encoded by WP_008806505.1.
- 2-ACYL-GPE + Acyl-[acyl-carrier protein] ⇌ Acyl carrier protein + L-1-PHOSPHATIDYL-ETHANOLAMINE in the system. 2-acylglycerophosphoethanolamine acyltransferase (EC 2.3.1.40), encoded by WP_032733767.1.
- Acyl carrier protein + ATP + octanoate → AMP + Octanoyl-ACP + diphosphate in the system. acyl-ACP synthetase (EC 6.2.1.47), encoded by WP_032733767.1.
- Acyl carrier protein + ATP + CPD66-39 → AMP + diphosphate + Saturated-Fatty-Acyl-ACPs in the system. acyl-ACP synthetase, encoded by WP_032733767.1.
- 1-acyl-sn-glycerol 3-phosphate + Saturated-Fatty-Acyl-ACPs → 2-3-4-Saturated-L-Phosphatidates + Acyl carrier protein in the system. acyl-[acp]:1-acyl-sn-glycerol-3-phosphate 2-O-acyltransferase (EC 2.3.1.51), encoded by WP_008806505.1.
- 2-3-4-Saturated-L-Phosphatidates + CTP + H+ → CDP-1,2-diglyceride + diphosphate in the system. CTP:2,3,4-saturated L-phosphatidate cytidylyltransferase (EC 2.7.7.41), encoded by WP_022065545.1.
- L-1-PHOSPHATIDYL-ETHANOLAMINE + H2O → 2-ACYL-GPE + Fatty-Acids + H+ in the system. phospholipase A1 (EC 3.1.1.32), encoded by WP_002883408.1.
- 2-ACYL-GPE + H2O → Carboxylates + sn-glycero-3-phosphoethanolamine + H+ in the system. 2-acyl-lysophospholipase;2-acyl lysophospholipase, encoded by WP_002883408.1 or WP_040970802.1.
- L-1-PHOSPHATIDYL-ETHANOLAMINE + H2O → 2-LYSOPHOSPHATIDYLETHANOLAMINES + Fatty-Acids + H+ in the system. phospholipase A2 (EC 3.1.1.4), encoded by WP_002883408.1.
- 2-LYSOPHOSPHATIDYLETHANOLAMINES + H2O → Carboxylates + sn-glycero-3-phosphoethanolamine + H+ in the system. 1-acyl-lysophospholipase;1-acyl lysophospholipase (EC 3.1.1.5), encoded by WP_002883408.1 or WP_040970802.1.
- CPD-16398 + L-1-PHOSPHATIDYL-ETHANOLAMINE → CPD-16401 + 1,2-Diacyl-sn-glycerol in the system. phosphoethanolamine transferase, encoded by WP_012968654.1.
- alpha-Kdo-(2->4)-alpha-Kdo-(2->6)-lipid IVA + L-1-PHOSPHATIDYL-ETHANOLAMINE → 1,2-Diacyl-sn-glycerol + 7-O-[2-aminoethoxy(hydroxy)phosphoryl]-alpha-D-Kdo-(2rarr4)-alpha-D-Kdo-(2rarr6)-lipid IVA in the system. Kdo2-lipid VIA phosphoethanolamine 7''-transferase (EC 2.7.8.42), encoded by WP_040968940.1.
- core oligosaccharide-lipid A (E. coli K-12 core type) + L-1-PHOSPHATIDYL-ETHANOLAMINE + H+ → lipid A-core-pyrophosphoethanolamine + 1,2-Diacyl-sn-glycerol in the system. phosphoethanolamine transferase, encoded by WP_012542393.1.
- Diacylglycerol-Prolipoproteins + L-1-PHOSPHATIDYL-ETHANOLAMINE → 2-ACYL-GPE + H+ + N-acyl-(S-1,2-diacyl-sn-glyceryl)-L-cysteine residue in the system. apolipoprotein N-acyltransferase (EC 2.3.1.269), encoded by WP_040973908.1.
- alpha-D-Kdo-(2rarr4)-alpha-D-Kdo-(2rarr6)-lipid A + L-1-PHOSPHATIDYL-ETHANOLAMINE → 7-O-[2-aminoethoxy(hydroxy)phosphoryl]-alpha-D-Kdo-(2rarr4)-alpha-D-Kdo-(2rarr6)-lipid A + 1,2-Diacyl-sn-glycerol in the system. Kdo2-lipid A phosphoethanolamine 7''-transferase (EC 2.7.8.42), encoded by WP_040968940.1.
- 1-palmitoyl-sn-glycerol 3-phosphate + O-(S-9Z-hexadecenoylpantetheine-4'-phosphoryl)-L-serine residue → Acyl carrier protein + 1-palmitoyl-2-palmitoleoyl-sn-glycerol 3-phosphate in the system. acyl-[acp]:1-acyl-sn-glycerol-3-phosphate 2-O-acyltransferase (EC 2.3.1.51), encoded by WP_008806505.1.
- 1-palmitoyl-sn-glycerol 3-phosphate + Myristoyl-ACP → Acyl carrier protein + 1-palmitoyl-2-myristoyl phosphatidate in the system. acyl-[acp]:1-acyl-sn-glycerol-3-phosphate 2-O-acyltransferase (EC 2.3.1.51), encoded by WP_008806505.1.
- Cis-vaccenoyl-ACPs + sn-glycerol 3-phosphate → Acyl carrier protein + 1-cis-vaccenoyl-sn-glycerol-3-phosphate in the system. acyl-acp:sn-glycerol-3-phosphate 1-O-acyltransferase (glycerol-3-phosphate acyltransferase) (EC 2.3.1.15), encoded by WP_008807307.1.
- 1-cis-vaccenoyl-sn-glycerol-3-phosphate + O-(S-9Z-hexadecenoylpantetheine-4'-phosphoryl)-L-serine residue → Acyl carrier protein + 1-cis-vaccenoyl-2-palmitoleoyl-sn-glycerol-3-phosphate in the system. acyl-[acp]:1-acyl-sn-glycerol-3-phosphate 2-O-acyltransferase (EC 2.3.1.51), encoded by WP_008806505.1.
- sn-glycerol 3-phosphate + Myristoyl-ACP → Acyl carrier protein + 1-myristoyl-sn-glycerol 3-phosphate in the system. acyl-acp:sn-glycerol-3-phosphate 1-O-acyltransferase (glycerol-3-phosphate acyltransferase) (EC 2.3.1.15), encoded by WP_008807307.1.
- 1-myristoyl-sn-glycerol 3-phosphate + Myristoyl-ACP → Acyl carrier protein + 1,2-dimyristoyl-sn-glycerol 3-phosphate in the system. acyl-[acp]:1-acyl-sn-glycerol-3-phosphate 2-O-acyltransferase (EC 2.3.1.51), encoded by WP_008806505.1.
- 1-myristoyl-sn-glycerol 3-phosphate + O-(S-9Z-hexadecenoylpantetheine-4'-phosphoryl)-L-serine residue → Acyl carrier protein + 1-myristoyl-2-palmitoleoyl-sn-glycerol 3-phosphate in the system. acyl-[acp]:1-acyl-sn-glycerol-3-phosphate 2-O-acyltransferase (EC 2.3.1.51), encoded by WP_008806505.1.
- 2-methyl-1,4-benzoquinone + 2 NADPH + 2 H+ → methyl-1,4-benzoquinol + 2 NADP+ in the system. NAD(P)H:quinone oxidoreductase, encoded by WP_040972493.1.
- core oligosaccharide-lipid A (E. coli K-12 core type) + di-trans,octa-cis-undecaprenyl diphosphate → di-trans,octa-cis-undecaprenyl phosphate + lipid A-core 1-diphosphate in the system. undecaprenyl-pyrophosphate pyrophosphatase (EC 2.7.4.29), encoded by WP_023298001.1. PMID 18047581.
- methyl red + 2 NADH + 2 H+ → anthranilate + N,N-dimethyl-1,4-phenylenediamine + 2 NAD+ in the system. FMN dependent NADH-azoreductase (EC 1.7.1.17), encoded by WP_002902889.1 or WP_008806127.1.
- (S)-2-hydroxyglutarate + oxygen → 2-oxoglutarate + hydrogen peroxide in the system. L-2-hydroxyglutarate oxidase, encoded by WP_040973066.1.
- 2-oxoglutarate + oxygen + an N1-ethyladenine in DNA → acetaldehyde + CO2 + DNA with A-GO mismatch + succinate in the system. 1-ethyladenine demethylase (EC 1.14.11.33), encoded by WP_032730834.1.
- DNA with A-GO mismatch + S-Adenosyl-L-methionine → S-adenosyl-L-homocysteine + DNA containing N6-methyladenine + H+ in the system. DNA adenine methyltransferase (EC 2.1.1.72), encoded by WP_008807019.1 or WP_040968807.1.
- 2-oxoglutarate + 1-methyl-dATP + oxygen → CO2 + dATP + formaldehyde + succinate in the system. 1-methyl-dATP demethylase (EC 1.14.11.33), encoded by WP_032730834.1.
- dATP + H2O → dAMP + diphosphate + H+ in the system. pyrophosphohydrolase (EC 3.6.1.9), encoded by WP_002911477.1.
- dAMP + H2O → 2'-deoxyadenosine + phosphate in the system. dAMP phosphohydrolase;dAMP phosphatase (EC 3.1.3.89), encoded by WP_002913188.1 or WP_016160365.1. PMID 15489502.
- 1,N6-ethenoadenine in DNA + 2-oxoglutarate + oxygen + H2O → CO2 + glyoxal + DNA with A-GO mismatch + succinate in the system. 1,N6-ethenoadenine repair, encoded by WP_032730834.1.
- glyoxal + H2O → glycolate + H+ in the system. glyoxalase III, encoded by WP_008805384.1 or WP_008806654.1.
- glyoxal + NADH-P-OR-NOP + H+ → glycolaldehyde + NAD(P)+ in the system. glyoxal reductase (EC 1.1.1.91), encoded by WP_040968414.1.
- 3-hydroxypropionaldehyde + NAD(P)+ + H2O → 3-hydroxypropanoate + NADH-P-OR-NOP + 2 H+ in the system. 3-hydroxypropionaldehyde dehydrogenase (EC 1.2.1.99), encoded by WP_040975216.1.
- Cr6+ + 2 NADH-P-OR-NOP + oxygen → Cr3+ + 2 NAD(P)+ + 2 H+ + superoxide in the system. chromate reductase, encoded by WP_022064571.1.
- NAD(P)+ + L-quinate → 3-dehydroquinate + NADH-P-OR-NOP + H+ in the system. quinate dehydrogenase (EC 1.1.1.282), encoded by WP_008807448.1.
- Dihydropteridine + NADH-P-OR-NOP + H+ → Tetrahydropteridine + NAD(P)+ in the system. Dihydropteridine reductase;dihydropteridine reductase (EC 1.5.1.34), encoded by WP_022064871.1 or WP_032729541.1.
- choline + NADH-P-OR-NOP + oxygen + H+ → glycolaldehyde + NAD(P)+ + trimethylamine + H2O in the system. choline monooxygenase (EC 1.14.13.239), encoded by WP_008805921.1 or WP_040975209.1.
- gamma-butyrobetaine + NADH-P-OR-NOP + oxygen + H+ → NAD(P)+ + succinate semialdehyde + trimethylamine + H2O in the system. gamma-butyrobetaine monooxygenase (EC 1.14.13.239), encoded by WP_008805921.1 or WP_040975209.1.
- NADH-P-OR-NOP + 2 nitric oxide + 2 oxygen → NAD(P)+ + 2 nitrate + H+ in the system. nitric oxide dioxygenase (EC 1.14.12.17), encoded by WP_022064871.1.
- ETR-Quinones + NADH-P-OR-NOP + H+ → ETR-Quinols + NAD(P)+ in the system. quinone oxidoreductase;quinone reductase;NAD(P)H:quinone oxidoreductase;NAD(P)H dehydrogenase (quinone) (EC 1.6.5.2), encoded by WP_008805935.1 or WP_008807037.1 or WP_008807478.1 or WP_012542981.1 or WP_022064571.1 or WP_022064931.1.
- ETR-Quinols + (2S)-2-amino-4-[(R)-methylsulfinyl]butanoic acid residue → ETR-Quinones + Protein-L-methionine + H2O in the system. periplasmic protein-L-methionine-(R)-S-oxide reductase, encoded by WP_012540447.1 or WP_012540448.1.
- choline + ETR-Quinones → betaine aldehyde + ETR-Quinols in the system. choline dehydrogenase (EC 1.1.99.1), encoded by WP_022064795.1. PMID 3512525.
- ETR-Quinols + (2S)-2-amino-4-[(S)-methylsulfinyl]butanoic acid residue → ETR-Quinones + Protein-L-methionine + H2O in the system. periplasmic protein-L-methionine-(S)-S-oxide reductase, encoded by WP_012540447.1 or WP_012540448.1.
- (S)-2-hydroxybutanoate + ETR-Quinones → 2-oxobutanoate + ETR-Quinols in the system. (S)-2-hydroxybutanoate dehydrogenase, encoded by WP_008806858.1 or WP_040968616.1.
- 2-oxobutanoate + Aminated-Amine-Donors ⇌ 2-Aminobutyrate + Deaminated-Amine-Donors in the system. 2-oxobutanoate aminotransferase, encoded by WP_008806869.1.
- ETR-Quinones + NADPH + H+ → ETR-Quinols + NADP+ in the system. NADPH dehydrogenase (quinone) (EC 1.6.5.10), encoded by WP_008806511.1.
- D-Amino-Acids + ETR-Quinones + H2O → 2-Oxo-carboxylates + ammonium + ETR-Quinols in the system. D-amino acid dehydrogenase;D-amino-acid:quinone oxidoreductase (deaminating) (EC 1.4.5.1), encoded by WP_012541370.1 or WP_040968661.1.
- 2-Oxo-carboxylates + (S)-ureidoglycine ⇌ N-carbamoyl-2-oxoglycine + L-Amino-Acids in the system. ureidoglycine aminotransferase, encoded by WP_008804831.1. PMID 20565126.
- betaine aldehyde hydrate + ETR-Quinones → glycine betaine + ETR-Quinols + H+ in the system. betaine aldehyde dehydrogenase, encoded by WP_022064795.1.
- Ox-Thioredoxin + Protein-L-methionine + H2O ⇌ (2S)-2-amino-4-[(R)-methylsulfinyl]butanoic acid residue + Red-Thioredoxin in the system. protein-methionine-S-oxide reductase (EC 1.8.4.12), encoded by WP_040975806.1.
- d-biotin d-sulfoxide + Red-Thioredoxin ⇌ biotin + Ox-Thioredoxin + H2O in the system. biotin sulfoxide reductase, encoded by WP_040968942.1 or WP_040973870.1.
- ATP + biotin + H+ → biotinyl-5'-adenylate + diphosphate in the system. biotin-ATP ligase (EC 6.3.4.15), encoded by WP_008808010.1.
- Red-Thioredoxin + thiosulfate ⇌ hydrogen sulfide + Ox-Thioredoxin + H+ + sulfite in the system. thiosulfate sulfurtransferase, encoded by WP_004202138.1.
- Red-Thioredoxin + Ribonucleoside-Diphosphates → 2'-deoxyribonucleoside diphosphate + Ox-Thioredoxin + H2O in the system. ribonucleoside-diphosphate reductase;ribonucleoside diphosphate reductase;ribonucleotide-diphosphate reductase (EC 1.17.4.1), encoded by WP_004140835.1.
- (2S)-2-amino-4-[(S)-methylsulfinyl]butanoic acid residue + Red-Thioredoxin → Ox-Thioredoxin + Protein-L-methionine + H2O in the system. protein-methionine-S-oxide reductase (EC 1.8.4.11), encoded by WP_008807152.1.
- Alkyl-Hydro-Peroxides + Red-Thioredoxin → Alcohols + Ox-Thioredoxin + H2O in the system. peroxiredoxin;lipid hydroperoxide peroxidase;thiol peroxidase (EC 1.11.1.15), encoded by WP_008803833.1 or WP_008804765.1 or WP_008805229.1. PMID 12033427.
- L-methionine-(S)-S-oxide + Red-Thioredoxin → L-methionine + Ox-Thioredoxin + H2O in the system. methionine-S-sulfoxide reductase;methionine sulfoxide reductase (EC 1.8.4.13), encoded by WP_008807152.1 or WP_040968942.1.
- hydrogen peroxide + Red-Thioredoxin → Ox-Thioredoxin + 2 H2O in the system. thioredoxin peroxidase (EC 1.11.1.16), encoded by WP_008804442.1.
- L-methionine-(R)-S-oxide + Red-Thioredoxin → L-methionine + Ox-Thioredoxin + H2O in the system. methionine sulfoxide reductase;methionine-(R)-sulfoxide reductase (EC 1.8.4.14), encoded by WP_008804277.1 or WP_040975806.1.
- 2-oxoglutarate + 50S-Ribosomal-subunit-protein-L16-Arg + oxygen → (3R)-3-hydroxy-L-arginine residue + CO2 + succinate in the system. protein-arginine oxygenase (EC 1.14.11.47), encoded by WP_012542214.1 or WP_012542999.1.
- 2-oxoglutarate + Aromatic-Amino-Acids ⇌ Aromatic-Oxoacids + L-glutamate in the system. aromatic-amino-acid transaminase (EC 2.6.1.57), encoded by WP_040968440.1.
- ATP + L-glutamate + a [protein] C-terminal L-glutamate → ADP + CPD0-2471 + H+ + phosphate in the system. ribosomal protein S6 modification, encoded by WP_012542349.1.
- ATP + L-glutamate + a queuosine34 in tRNA → AMP + diphosphate + 2 H+ + a tRNA containing glutamylated queuosine in the system. glutamyl-Q tRNA(Asp) synthetase, encoded by WP_008807390.1.
- 2-oxoglutarate + 1-methyl-dAMP + oxygen → CO2 + dAMP + formaldehyde + succinate in the system. 1-methyl-dAMP demethylase (EC 1.14.11.33), encoded by WP_032730834.1.
- 2-oxoglutarate + oxygen + an N3-methylcytosine in DNA → CO2 + Cytidine-In-Single-Stranded-DNAs + formaldehyde + H+ + succinate in the system. N3-methylcytosine demethylase (EC 1.14.11.33), encoded by WP_032730834.1.
- Cytidine-In-Single-Stranded-DNAs + S-Adenosyl-L-methionine → 5-Methylcytosine-DNA + S-adenosyl-L-homocysteine + H+ in the system. DNA-cytosine methyltransferase;DNA (cytosine-5) methyltransferase (EC 2.1.1.37), encoded by WP_040968691.1.
- 2-oxoglutarate + oxygen + an N1-methyladenine in DNA → CO2 + DNA with A-GO mismatch + formaldehyde + succinate in the system. N1-methyladenine demethylase (EC 1.14.11.33), encoded by WP_032730834.1.
- 2-oxoglutarate + ORNITHINE-LIPIDS + oxygen → 2-OH-Ornithine-Lipids + CO2 + succinate in the system. ornithine lipid ester-linked acyl 2-hydroxylase (EC 1.14.11.58), encoded by WP_012540802.1.
- (S)-2-hydroxyglutarate + NAD+ ⇌ 2-oxoglutarate + NADH + H+ in the system. 2-oxoglutarate reductase ((S)-2-hydroxyglutarate-forming) (EC 1.1.1.399), encoded by WP_008806446.1.
- alpha-lactose ⇌ allolactose in the system. beta-galactosidase, encoded by WP_040968492.1.
- 2 GTP → cyclic di-3',5'-guanylate + 2 diphosphate in the system. diguanylate cyclase (EC 2.7.7.65), encoded by WP_008804156.1 or WP_008806088.1 or WP_008807534.1 or WP_012541652.1 or WP_012542132.1 or WP_016160551.1 or WP_022066459.1 or WP_023297391.1 or WP_023297404.1 or WP_040972698.1 or WP_040975950.1.